Nitrogen metabolism in Lachnoanaerobaculum saburreum DSM 3986
Subsystem of 887325.3 (emmamglass/ProbioticsAndWomensHealth), a genome-scale metabolic model of Lachnoanaerobaculum saburreum DSM 3986. It holds 5 reactions and 10 genes.
The model file names no subsystems; reactions are grouped by the subsystem or pathway that their identifiers have in BiGG, VMH, KEGG or MetaCyc, so a group may be only a fragment of its pathway.
Gene identifiers with a prefix, such as hals:D7D81_04600, appear to be sequence matches in KEGG and can belong to other species.

reaction | equation | compartment | EC | gene rule | PMID
ethylnitronate:oxygen 2-oxidoreductase (nitrite-forming) | Ethylnitronate + O2 + H+ + FMNH2 <=> Nitrite + H2O + FMN + Acetaldehyde | cytosol | 1.13.12.16 | hals:D7D81_04600 or lua:D4A81_11630 or abut:Ami103574_14870 | -
ammonium-hydroxide:NADP+ oxidoreductase | 3 NADH + 4 H+ + Nitrite => NH4OH + H2O + 3 NAD | cytosol | 1.7.1.4 | cck:Ccar_17920 | -
ATP:carbamate phosphotransferase | Carbamate + ATP <=> ADP + Carbamoylphosphate | cytosol | 2.7.2.2 | lua:D4A81_01445 or haxi:HAALTHF_04080n or lua:D4A81_11215 | -
reduced ferredoxin:dinitrogen oxidoreductase (ATP-hydrolysing) | N2 + 16 H2O + 16 ATP + 8 Reducedferredoxin <=> H2 + 16 ADP + 16 Phosphate + 2 NH3 + 6 H+ + 8 Oxidizedferredoxin | cytosol | 1.18.6.1 | geo:Geob_2455 | -
Hydroxylamine Reductase (Nadh) | Hydroxylamine + NADH + 2 H+ => H2O + NAD + NH3 | cytosol | 1.7.1.10, 1.7.99.1 | cle:Clole_1194 or lua:D4A81_03675 | -

Genes: hals:D7D81_04600, lua:D4A81_11630, abut:Ami103574_14870, lua:D4A81_01445, haxi:HAALTHF_04080n, lua:D4A81_11215, geo:Geob_2455, cle:Clole_1194, lua:D4A81_03675, cck:Ccar_17920